Pathway: Taurine and hypotaurine metabolism - Halorubrum sp. BOL3-1
KEGG pathway halb00430
Organism: Halorubrum sp. BOL3-1 (Prokaryotes > Archaea > Methanobacteriota > Halorubrum)
Projected from a reference pathway through KEGG orthologs, so not all of it need apply to this organism.
Class: Metabolism > Metabolism of other amino acids

[Reactions]
* Taurine => 5-L-Glutamyl-taurine. (5-L-Glutamyl)-peptide + Taurine <=> Peptide + 5-L-Glutamyl-taurine (R01687, EC 2.3.2.2). Catalysed by gamma-glutamyltranspeptidase / glutathione hydrolase: EKH57_15000.
* L-Alanine <=> Pyruvate. L-Alanine + NAD+ + H2O <=> Pyruvate + Ammonia + NADH + H+ (R00396, EC 1.4.1.1). Catalysed by alanine dehydrogenase: EKH57_09655.
